One subsystem of Clostridium_tyrobutyricum_UC7086_SEED_model (marcelo-nd/bacarena_DF), a genome-scale metabolic model of Clostridium tyrobutyricum UC7086: 4 reactions and 3 genes.
The model file names no subsystems; reactions are grouped by the subsystem or pathway that their identifiers have in BiGG, VMH, KEGG or MetaCyc, so a group may be only a fragment of its pathway.

- Palmitoyl-CoA + Retinol <-> CoA + Retinol palmitate in the cytosol_0. Palmitoyl-CoA:retinol O-acyltransferase (EC 2.3.1.76), encoded by fig|1212547.3.peg.244.
- Retinol + Acyl-CoA <-> CoA + H+ + Retinyl ester in the cytosol_0. Acyl-CoA:retinol O-acyltransferase (EC 2.3.1.76), encoded by fig|1212547.3.peg.244.
- NAD + Retinol <-> NADH + H+ + Retinal in the cytosol_0. Retinol:NAD+ oxidoreductase (EC 1.1.1.1, 1.1.1.105), encoded by fig|1212547.3.peg.625 or fig|1212547.3.peg.1013.
- Palmitoyl-CoA + 11-cis-Retinol <-> CoA + 11-cis-Retinyl palmitate in the cytosol_0. Palmitoyl-CoA:retinol O-acyltransferase (EC 2.3.1.76), encoded by fig|1212547.3.peg.244.

Genes: fig|1212547.3.peg.244, fig|1212547.3.peg.625, fig|1212547.3.peg.1013

Subsystem: Retinol metabolism